Aflatoxin biosynthesis in Mycobacterium tuberculosis str. Beijing/NITR203
Subsystem of Path2Models BMID000000142540, a genome-scale metabolic model of Mycobacterium tuberculosis str. Beijing/NITR203. It holds 1 reaction and 3 genes.
The model assigns no subsystems; reactions are grouped by the KEGG pathway of their KEGG reaction, so a group may be only a fragment of its pathway. Arrows are two-way because the pipeline did not curate directions.

- H(+) + malonyl-CoA(5-) + ADP + phosphate <=> acetyl-CoA(4-) + ATP + bicarbonate in the intracellular. Acetyl-CoA:carbon-dioxide ligase (ADP-forming) (EC 6.4.1.2), encoded by J112_04875 or J112_13415 or J112_17655. KEGG R00742.